Vitamin B6 metabolism in Gemmiger sp. An50
Subsystem of 1965639.0 (lanl/friendlyNets), a genome-scale metabolic model of Gemmiger sp. An50. It holds 5 reactions and 3 genes.
The model file names no subsystems; reactions are grouped by the subsystem or pathway that their identifiers have in BiGG, VMH, KEGG or MetaCyc, so a group may be only a fragment of its pathway.

1. ATP:pyridoxal 5'-phosphotransferase, EC 2.7.1.35
   Pyridoxal + ATP → Pyridoxal phosphate + ADP + H+  (cytosol)
   Genes: WP_242962408.1

2. O-Phospho-4-hydroxy-L-threonine phospho-lyase (adding water), EC 4.2.3.1
   4-(Phosphonooxy)-threonine + H2O → 4-Hydroxy-L-threonine + Phosphate  (cytosol)
   Genes: WP_087181462.1

3. ATP:pyridoxine 5'-phosphotransferase, EC 2.7.1.-, 2.7.1.35
   Pyridoxol + ATP → Pyridoxine phosphate + ADP + H+  (cytosol)
   Genes: WP_242962408.1

4. ATP:pyridoxal 5'-phosphotransferase, EC 2.7.1.35
   PM + ATP → Pyridoxamine phosphate + ADP + H+  (cytosol)
   Genes: WP_242962408.1

5. O-Phospho-4-hydroxy-L-threonine:2-oxoglutarate aminotransferase, EC 2.6.1.52
   2-Oxoglutarate + 4-(Phosphonooxy)-threonine ⇌ 2-Oxo-3-hydroxy-4-phosphobutanoate + L-Glutamate  (cytosol)
   Genes: WP_087182049.1

Genes: WP_242962408.1, WP_087181462.1, WP_087182049.1